EMBL GEMs Collinsella stercoris DSM 13279: Cysteine Metabolism
Organism: Collinsella stercoris DSM 13279
10 reactions and 10 genes.
The model file names no subsystems; reactions are grouped by the subsystem or pathway that their identifiers have in BiGG, VMH, KEGG or MetaCyc, so a group may be only a fragment of its pathway.

- Cys-Gly + H2O → L-Cysteine + Glycine in the cytosol. Alanyl aminopeptidase (cys-gly) (EC 3.4.13.18), encoded by NQ498_RS01130 [WP_006720916_1] or NQ498_RS08625 [WP_006721217_1].
- L-Cysteine + H2O → Hydrogen sulfide + Ammonium + Pyruvate in the cytosol. Cysteine Desulfhydrase (EC 4.4.1.8), encoded by NQ498_RS09870 [WP_006721507_1].
- O-Acetyl-L-serine + Hydrogen sulfide → Acetate + L-Cysteine + H+ in the cytosol. Cysteine synthase (EC 2.5.1.65), encoded by NQ498_RS07745 [WP_006721008_1] or cysK [WP_040361890_1].
- L-Cysteine → L-Alanine + Sulfur in the cytosol. Cysteine desulfurase, encoded by NQ498_RS08625 [WP_006721217_1].
- 2-Oxoglutarate + L-Cysteine ⇌ L-Glutamate + Mercaptopyruvate in the cytosol. Cysteine transaminase (EC 2.6.1.3), encoded by NQ498_RS08010 [WP_006721080_1].
- ATP + GTP + H2O + Sulfate → Adenosine 5'-phosphosulfate + GDP + Phosphate + Diphosphate in the cytosol. Sulfate adenyltransferase (EC 2.7.7.4), encoded by tuf [WP_006720938_1].
- Adenosine 5'-phosphosulfate + ATP → ADP + H+ + 3'-Phosphoadenylyl sulfate in the cytosol. Adenylyl-sulfate kinase (EC 2.7.1.25), encoded by NQ498_RS09450 [WP_006721405_1].
- 3'-Phosphoadenylyl sulfate + Reduced thioredoxin → 2 H+ + Adenosine 3',5'-bisphosphate + Sulfite + Oxidized thioredoxin in the cytosol. Phosphoadenylyl-sulfate reductase (thioredoxin) (EC 1.8.4.8), encoded by trxA [WP_006720619_1].
- H2O + Adenosine 3',5'-bisphosphate → AMP + Phosphate in the cytosol. 3',5'-bisphosphate nucleotidase (EC 3.1.3.7), no gene assigned.
- Acetyl-CoA + L-Serine ⇌ O-Acetyl-L-serine + CoA in the cytosol. Serine O-acetyltransferase (EC 2.3.1.30), encoded by cysE [WP_083784197_1].